One subsystem of 1341656.4 (emmamglass/Bacterial_Pathogens_GENRE_Database), a genome-scale metabolic model of Francisella tularensis subsp. tularensis str. SCHU S4 substr. NR-28534: 6 reactions and 8 genes.
The model file names no subsystems; reactions are grouped by the subsystem or pathway that their identifiers have in BiGG, VMH, KEGG or MetaCyc, so a group may be only a fragment of its pathway.
Identifiers like ftq:RO31_0870 are KEGG genes, often of other species, which seem to stand in for this genome's matching genes.

1. ATP:propanoate adenyltransferase, EC 6.2.1.1, 6.2.1.17
   Propionate + ATP -> Propionyladenylate + PPi  (cytosol)
   Genes: ftq:RO31_0870 or ftn:FTN_0730

2. Propionyladenylate:Coa Propionyltransferase, EC 6.2.1.1, 6.2.1.17
   CoA + Propionyladenylate <-> AMP + H+ + Propionyl-CoA  (cytosol)
   Genes: ftq:RO31_0870 or ftn:FTN_0730

3. PTAALT-RXN, EC 2.3.1.-, 2.3.1.222, 2.3.1.8
   Phosphate + Propionyl-CoA <-> CoA + Propionyl phosphate  (cytosol)
   Genes: ftu:FTT_1754

4. ATP:propanoate phosphotransferase, EC 2.7.2.1, 2.7.2.15
   ATP + Propionate <-> Propionyl phosphate + ADP  (cytosol)
   Genes: achr:C2U31_11105 or ftu:FTT_1753

5. R02528, EC 1.1.1.-
   NADPH + H+ + 2-Oxopropanal <-> Acetol + NADP  (cytosol)
   Genes: fto:X557_05080 or ftm:FTM_1164

6. 1-Aminocyclopropane-1-Carboxylate Deaminase, EC 3.5.99.7, 4.1.99.4-
   1-Aminocyclopropane-1-carboxylate + H2O <-> NH3 + 2-Oxobutyrate  (cytosol)
   Genes: ftq:RO31_0680

Genes: ftq:RO31_0870, ftn:FTN_0730, achr:C2U31_11105, ftu:FTT_1753, fto:X557_05080, ftm:FTM_1164, ftu:FTT_1754, ftq:RO31_0680

Subsystem: Propanoate metabolism